Phenylalanine, tyrosine and tryptophan biosynthesis in Ligilactobacillus salivarius SMXD51
Subsystem of Lactobacillus salivarius SMXD51 (Tjmoutinho/Lactobacillus), a genome-scale metabolic model of Ligilactobacillus salivarius SMXD51. It holds 3 reactions and 3 genes.
The model file names no subsystems; reactions are grouped by the subsystem or pathway that their identifiers have in BiGG, VMH, KEGG or MetaCyc, so a group may be only a fragment of its pathway.

reaction | equation | compartment | EC | gene rule | PMID
rxn01740_c: Shikimate:NADP+ 3-oxidoreductase | NADP + Shikimate <=> NADPH + H+ + 3-Dehydroshikimate | cytosol | 1.1.1.25, 1.1.1.282 | 1108963_._3_._peg_._110 | -
rxn01270_c: L-arogenate:2-oxoglutarate aminotransferase | Oxaloacetate + Pretyrosine <=> L-Aspartate + Prephenate | cytosol | 2.6.1.57, 2.6.1.78 | 1108963_._3_._peg_._1757 | -
rxn02213_c: 3-Dehydroquinate hydro-lyase | 5-Dehydroquinate => H2O + 3-Dehydroshikimate | cytosol | 4.2.1.10 | 1108963_._3_._peg_._111 | -

Genes: 1108963_._3_._peg_._110, 1108963_._3_._peg_._1757, 1108963_._3_._peg_._111